A KEGG organism pathway
Organism: Sinorhizobium meliloti RMO17 (Prokaryotes > Bacteria > Alphaproteobacteria > Sinorhizobium)
The steps and any description are KEGG's general ones. This genome's genes are matched to them by orthology.

[Reaction sequence 1]
Step 1: D-Glucose 1-phosphate => ADP-glucose. ATP + D-Glucose 1-phosphate <=> Diphosphate + ADP-glucose (R00948, EC 2.7.7.27). Catalysed by glucose-1-phosphate adenylyltransferase: DU99_15710.
Step 2: ADP-glucose => Amylose. ADP-glucose + Amylose <=> ADP + Amylose (R02421, EC 2.4.1.21). Catalysed by starch synthase: DU99_15715, DU99_26495.
Step 3: Amylose <=> Starch (R02110, EC 2.4.1.18). Catalysed by 1,4-alpha-glucan branching enzyme: DU99_15705.
Step 4: Starch => Maltodextrin. Starch + n H2O <=> (n+1) Maltodextrin (R11261, EC 3.2.1.68). Catalysed by isoamylase: DU99_27175.
Step 5: Maltodextrin <=> 1-alpha-D-[(1->4)-alpha-D-Glucosyl](n-1)-alpha-D-glucopyranoside (R01824, EC 5.4.99.15). Catalysed by (1->4)-alpha-D-glucan 1-alpha-D-glucosylmutase: DU99_26135.
Step 6: 1-alpha-D-[(1->4)-alpha-D-Glucosyl](n-1)-alpha-D-glucopyranoside => alpha,alpha-Trehalose. 1-alpha-D-[(1->4)-alpha-D-Glucosyl](n-1)-alpha-D-glucopyranoside + H2O <=> alpha,alpha-Trehalose + Maltodextrin (R11256, EC 3.2.1.141). Catalysed by maltooligosyltrehalose trehalohydrolase: DU99_27170.

[Reaction sequence 2]
Step 1: Starch => D-Glucose 1-phosphate. Starch + Orthophosphate <=> Amylose + D-Glucose 1-phosphate (R02111, EC 2.4.1.1). Catalysed by glycogen phosphorylase: DU99_15700; glycogen debranching enzyme: DU99_15725.
Step 2: D-Glucose 1-phosphate <=> D-Glucose 6-phosphate (R08639, EC 5.4.2.2). Catalysed by phosphoglucomutase: DU99_15720.

[Further reactions]
D-Glucose 1-phosphate => UDP-glucose. UTP + D-Glucose 1-phosphate <=> Diphosphate + UDP-glucose (R00289, EC 2.7.7.9). Catalysed by UTP--glucose-1-phosphate uridylyltransferase: DU99_15515, DU99_28000.
D-Glucose 1-phosphate => CDP-glucose. CTP + D-Glucose 1-phosphate <=> Diphosphate + CDP-glucose (R00956, EC 2.7.7.33). Catalysed by glucose-1-phosphate cytidylyltransferase: DU99_27325.
D-Glucose => D-Glucose 6-phosphate. ATP + D-Glucose <=> ADP + D-Glucose 6-phosphate (R00299, EC 2.7.1.2). Catalysed by glucokinase: DU99_00830.
D-Glucose 6-phosphate <=> D-Fructose 6-phosphate (R00771, EC 5.3.1.9). Catalysed by glucose-6-phosphate isomerase: DU99_02580; glucose-6-phosphate isomerase, archaeal: DU99_14175, DU99_27690.
UDP-glucose + D-Glucose 6-phosphate => alpha,alpha'-Trehalose 6-phosphate. UDP-glucose + alpha-D-Glucose 6-phosphate <=> UDP + alpha,alpha'-Trehalose 6-phosphate (R02737, EC 2.4.1.15). Catalysed by trehalose 6-phosphate synthase: DU99_24785.
Cellobiose => D-Glucose. Cellobiose + H2O <=> 2 D-Glucose (R00306, EC 3.2.1.21). Catalysed by beta-glucosidase: DU99_15940.
Cellobiose => D-Glucose 1-phosphate + D-Glucose. Cellobiose + Orthophosphate <=> D-Glucose 1-phosphate + D-Glucose (R00952, EC 2.4.1.20). Catalysed by cellobiose phosphorylase: DU99_24170.
Cellodextrin => Cellobiose + D-Glucose. Cellodextrin + (n-2) H2O <=> (n-2) D-Glucose + Cellobiose (R02887, EC 3.2.1.21). Catalysed by beta-glucosidase: DU99_15940.
Starch <=> Dextrin + Maltose (R02112, EC 3.2.1.1). Catalysed by maltose alpha-D-glucosyltransferase / alpha-amylase: DU99_32795.
Maltose => D-Glucose. Maltose + H2O <=> 2 D-Glucose (R00028, EC 3.2.1.20). Catalysed by alpha-glucosidase: DU99_03570, DU99_13415.
Maltose <=> alpha,alpha-Trehalose (R01557, EC 5.4.99.16). Catalysed by maltose alpha-D-glucosyltransferase / alpha-amylase: DU99_32795.
Maltodextrin => Maltose. Maltodextrin + H2O <=> Maltose (R11262, EC 3.2.1.1). Catalysed by maltose alpha-D-glucosyltransferase / alpha-amylase: DU99_32795.
Sucrose => D-Glucose + D-Fructose. Sucrose + H2O <=> D-Fructose + D-Glucose (R00801, EC 3.2.1.20). Catalysed by alpha-glucosidase: DU99_03570, DU99_13415.
D-Fructose => D-Fructose 6-phosphate. ATP + D-Fructose <=> ADP + D-Fructose 6-phosphate (R00760, EC 2.7.1.4). Catalysed by fructokinase: DU99_02575, DU99_16450.
beta-D-Glucoside => D-Glucose. beta-D-Glucoside + H2O <=> D-Glucose + ROH (R03527, EC 3.2.1.21). Catalysed by beta-glucosidase: DU99_15940.

This pathway is Starch and sucrose metabolism - Sinorhizobium meliloti RMO17.
KEGG pathway smer00500
Class: Metabolism > Carbohydrate metabolism

[Modules complete in this genome]
Trehalose biosynthesis, D-glucose-1P => trehalose (M00565)
Glycogen biosynthesis, glucose-1P => glycogen/starch (M00854)
